One subsystem of Clostridium_sp__L2-50_fna_assembly_RAST_fbamodel_SEED_model (hzauzqy/Exogenous-Nutrients), a genome-scale metabolic model of an organism or community that the file does not name: 9 reactions and 9 genes.
The model file names no subsystems; reactions are grouped by the subsystem or pathway that their identifiers have in BiGG, VMH, KEGG or MetaCyc, so a group may be only a fragment of its pathway.

- NADP + 5-Methyltetrahydrofolate <=> H+ + NADPH + 5-10-Methylenetetrahydrofolate in the cytosol_0. 5-methyltetrahydrofolate:NADP+ oxidoreductase (EC 1.5.1.20), encoded by COBRAProtein187 or COBRAProtein188.
- NADP + 5-10-Methylenetetrahydrofolate <=> NADPH + 5-10-Methenyltetrahydrofolate in the cytosol_0. 5,10-methylenetetrahydrofolate:NADP+ oxidoreductase (EC 1.5.1.5), encoded by COBRAProtein260.
- H2O + 5-10-Methenyltetrahydrofolate <=> H+ + 10-Formyltetrahydrofolate in the cytosol_0. 5,10-Methenyltetrahydrofolate 5-hydrolase(decyclizing) (EC 3.5.4.9), encoded by COBRAProtein260.
- 2 H+ + Tetrahydrofolate + N-Formyl-GAR <=> H2O + 5-10-Methenyltetrahydrofolate + GAR in the cytosol_0. rxn03005 (EC 2.1.2.2), encoded by COBRAProtein439.
- H2O + 5-10-Methenyltetrahydrofolate <=> H+ + 5-Formyltetrahydrofolate in the cytosol_0. S Aminomethyldihydrolipoylprotein 6S tetrahydrofolate aminomethyltransferase ammonia forming (EC 2.1.2.10), encoded by COBRAProtein233 or COBRAProtein234.
- ATP + 5-Formyltetrahydrofolate => ADP + Phosphate + 5-10-Methenyltetrahydrofolate in the cytosol_0. 5-Formyltetrahydrofolate cyclo-ligase (ADP-forming) (EC 6.3.3.2), encoded by COBRAProtein413.
- ATP + Formate + Tetrahydrofolate => ADP + Phosphate + 10-Formyltetrahydrofolate in the cytosol_0. Formate:tetrahydrofolate ligase (ADP-forming) (EC 6.3.4.3), encoded by COBRAProtein432.
- NADP + Tetrahydrofolate <=> H+ + NADPH + Dihydrofolate in the cytosol_0. 5,6,7,8-Tetrahydrofolate:NADP+ oxidoreductase (EC 1.5.1.3), encoded by COBRAProtein541.
- NADP + Dihydrofolate <=> H+ + NADPH + Folate in the cytosol_0. Dihydrofolate:NADP+ oxidoreductase (EC 1.5.1.3), encoded by COBRAProtein541.

Subsystem: One carbon pool by folate